Androgen metabolism in an organism or community that the file does not name
Subsystem of cleanWorkspace (franciscozorrilla/Chalmers-iGEM2018), a genome-scale metabolic model of an organism or community that the file does not name. It holds 21 reactions and 24 genes.

1. Steroid 17Alpha-Monooxygenase (HMR_1944), EC 1.14.99.9
   H+ + NADPH + oxygen + pregnenolone → 17alpha-hydroxypregnenolone + water + NADP+  (system)
   Genes: CYP17A1

2. 17Alpha-Hydroxypregnenolone Acetaldehyde-Lyase (HMR_1958), EC 4.1.2.30
   17alpha-hydroxypregnenolone + 2 H+ + 2 NADPH + oxygen → acetaldehyde + dehydroepiandrosterone + 2 water + 2 NADP+  (system)
   Genes: CYP17A1

3. HMR_1960, EC 1.14.99.-
   17alpha-hydroxypregnenolone + H+ + NADPH + oxygen ⇌ acetate + dehydroepiandrosterone + water + NADP+  (system)
   Genes: CYP17A1 or BCO2

4. 3Beta-Hydroxy-Delta5-Steroid Dehydrogenase (HMR_1967), EC 1.1.1.145
   dehydroepiandrosterone + NAD+ → 5-androstene-3,17-dione + H+ + NADH  (system)
   Genes: HSD3B1 or HSD3B2

5. Steroid Delta-Isomerase (HMR_1970), EC 5.3.3.1
   5-androstene-3,17-dione + H+ + NAD+ → 4-androstene-3,17-dione + NADH  (system)
   Genes: HSD3B1 or HSD3B2

6. HMR_1973, EC 1.1.1.62, 1.1.1.64
   4-androstene-3,17-dione + H+ + NADPH → NADP+ + testosterone  (system)
   Genes: HSD17B6 or HSD17B2 or ENSG00000099251 or HSD17B1 or HSD17B8 or HSD17B3 or HSD17B7 or HSD17B12 or AKR1C3 or HSD17B11 or HSD17B8 or HSD17B8 or HSD17B8 or HSD17B8 or HSD17B8

7. 3-Oxo-5Alpha-Steroid 4-Dehydrogenase (NADP+) (HMR_1976), EC 1.3.1.22
   H+ + NADPH + testosterone → 5-alpha-dihydrotestosterone + NADP+  (system)
   Genes: ENSG00000049319 or SRD5A3 or SRD5A1

8. HMR_1978, EC 1.1.1.50
   5-alpha-dihydrotestosterone + H+ + NADPH ⇌ 5alpha-androstane-3alpha,17beta-diol + NADP+  (system)
   Genes: AKR1C4

9. HMR_2022, EC 1.1.1.145
   5-alpha-dihydrotestosterone + NADH ⇌ androstenediol + H+ + NAD+  (system)
   Genes: HSD3B1 or HSD3B2

10. HMR_2025, EC 3.1.6.2
   5-alpha-dihydrotestosterone + sulfate ⇌ 5alpha-dihydrotestosterone-sulfate + water  (system)
   Genes: STS

11. Delta4-3-Oxosteroid 5Beta-Reductase (HMR_2014), EC 1.3.1.22, 1.3.1.3, 1.3.99.6
   4-androstene-3,17-dione + H+ + NADPH ⇌ 5alpha-androstane-3,17-dione + NADP+  (system)
   Genes: ENSG00000049319 or SRD5A3 or SRD5A1 or AKR1D1

12. 3 (Or 17)Alpha-Hydroxysteroid Dehydrogenase (HMR_2016), EC 1.1.1.209, 1.1.1.213, 1.1.1.50
   5alpha-androstane-3,17-dione + H+ + NADH → androsterone + NAD+  (system)
   Genes: AKR1C2 or AKR1C1 or AKR1C3 or AKR1C4

13. HMR_2020, EC 3.1.6.2
   androsterone sulfate + water ⇌ androsterone + sulfate  (system)
   Genes: STS

14. 3 (Or 17)Alpha-Hydroxysteroid Dehydrogenase (HMR_2018), EC 1.1.1.209, 1.1.1.213, 1.1.1.50
   5alpha-androstane-3,17-dione + H+ + NADPH → androsterone + NADP+  (system)
   Genes: AKR1C2 or AKR1C1 or AKR1C3 or AKR1C4

15. HMR_1969, EC 2.8.2.4
   dehydroepiandrosterone + PAPS → dehydroepiandrosterone sulfate + PAP  (system)
   Genes: SULT1E1

16. HMR_1959, EC 1.14.99.-
   17alpha-hydroxypregnenolone + H+ + NADPH + oxygen → acetate + dehydroepiandrosterone + water + NADP+  (system)
   Genes: CYP17A1 or BCO2

17. Alcohol Sulfotransferase (HMR_1962), EC 2.8.2.2
   17alpha-hydroxypregnenolone + PAPS → 17alpha-hydroxypregnenolone sulfate + PAP  (system)
   Genes: SULT2B1

18. HMR_1963, EC 3.1.6.2
   17alpha-hydroxypregnenolone sulfate + water → 17alpha-hydroxypregnenolone + sulfate  (system)
   Genes: STS

19. 3Beta-Hydroxy-Delta5-Steroid Dehydrogenase (HMR_1982), EC 1.1.1.145
   17alpha-hydroxypregnenolone + NAD+ → H+ + NADH + pregn-5-ene-3,20-dione-17-ol  (system)
   Genes: HSD3B1 or HSD3B2

20. Steroid Delta-Isomerase (HMR_1983), EC 5.3.3.1
   pregn-5-ene-3,20-dione-17-ol → 17alpha-hydroxyprogesterone  (system)
   Genes: HSD3B1 or HSD3B2

21. HMR_1952, EC 2.8.2.2
   PAPS + pregnenolone → PAP + pregnenolone sulfate  (system)
   Genes: SULT2B1

Genes: CYP17A1, SULT2B1, BCO2, STS, HSD3B1, HSD3B2, SULT1E1, HSD17B6, HSD17B2, ENSG00000099251, HSD17B1, HSD17B8, HSD17B3, HSD17B7, HSD17B12, AKR1C3, HSD17B11, ENSG00000049319, SRD5A3, SRD5A1, AKR1C4, AKR1D1, AKR1C2, AKR1C1